# 2-Oxocarboxylic acid metabolism - Marinomonas primoryensis
KEGG pathway mpri01210
Organism: Marinomonas primoryensis (Prokaryotes > Bacteria > other Gammaproteobacteria > Marinomonas)
The steps and any description are KEGG's general ones. This genome's genes are matched to them by orthology.
Class: Pathway map

2-Oxocarboxylic acids, also called 2-oxo acids and alpha-keto acids, are the most elementary set of metabolites that includes pyruvate (2-oxopropanoate), 2-oxobutanoate, oxaloacetate (2-oxosuccinate) and 2-oxoglutarate. This diagram illustrates the architecture of chain extension and modification reaction modules for 2-oxocarboxylic acids. The chain extension module RM001 is a tricarboxylic pathway where acetyl-CoA derived carbon is used to extend the chain length by one. The chain modification modules RM002 (including RM032) and RM033, together with a reductive amination step (RC00006 or RC00036), generate basic and branched-chain amino acids, respectively. The modification module RM030 is used in the biosynthesis of glucosinolates, a class of plant secondary metabolites, for conversion to oxime followed by addition of thio-glucose moiety. Furthermore, the chain extension from 2-oxoadipate to 2-oxosuberate is followed by coenzyme B biosynthesis in methonogenic archaea.

## Valine/isoleucine biosynthesis, pyruvate => valine / 2-oxobutanoate => isoleucine (module M00019, complete in this genome)
(1) Pyruvate => (S)-2-Acetolactate. (S)-2-Acetolactate + CO2 <=> 2 Pyruvate (R00226, EC 2.2.1.6). Catalysed by acetolactate synthase I/II/III large subunit: MP3633_2725; acetolactate synthase I/III small subunit: MP3633_2724.
(2) (S)-2-Acetolactate <=> 3-Hydroxy-3-methyl-2-oxobutanoic acid (R05071, EC 1.1.1.86). Catalysed by ketol-acid reductoisomerase: MP3633_0526.
(3) 3-Hydroxy-3-methyl-2-oxobutanoic acid => (R)-2,3-Dihydroxy-3-methylbutanoate. (R)-2,3-Dihydroxy-3-methylbutanoate + NADP+ <=> 3-Hydroxy-3-methyl-2-oxobutanoic acid + NADPH + H+ (R04440, EC 1.1.1.86). Catalysed by ketol-acid reductoisomerase: MP3633_0526.
  Alternative to steps 2-3: (S)-2-Acetolactate => (R)-2,3-Dihydroxy-3-methylbutanoate. (R)-2,3-Dihydroxy-3-methylbutanoate + NADP+ <=> (S)-2-Acetolactate + NADPH + H+ (R04439, EC 1.1.1.86). Catalysed by ketol-acid reductoisomerase: MP3633_0526.
(4) (R)-2,3-Dihydroxy-3-methylbutanoate => 3-Methyl-2-oxobutanoic acid. (R)-2,3-Dihydroxy-3-methylbutanoate <=> 3-Methyl-2-oxobutanoic acid + H2O (R04441, EC 4.2.1.9). Catalysed by dihydroxy-acid dehydratase: MP3633_3007.
(5) 3-Methyl-2-oxobutanoic acid <=> L-Valine. L-Valine + 2-Oxoglutarate <=> 3-Methyl-2-oxobutanoic acid + L-Glutamate (R01214, EC 2.6.1.42). Catalysed by branched-chain amino acid aminotransferase: MP3633_2488.
(6) New starting compound: 2-Oxobutanoate => (S)-2-Aceto-2-hydroxybutanoate. Pyruvate + 2-Oxobutanoate <=> (S)-2-Aceto-2-hydroxybutanoate + CO2 (R08648, EC 2.2.1.6). Catalysed by acetolactate synthase I/II/III large subunit: MP3633_2725; acetolactate synthase I/III small subunit: MP3633_2724.
(7) (S)-2-Aceto-2-hydroxybutanoate <=> (R)-3-Hydroxy-3-methyl-2-oxopentanoate (R05069, EC 1.1.1.86). Catalysed by ketol-acid reductoisomerase: MP3633_0526.
(8) (R)-3-Hydroxy-3-methyl-2-oxopentanoate => (R)-2,3-Dihydroxy-3-methylpentanoate. (R)-2,3-Dihydroxy-3-methylpentanoate + NADP+ <=> (R)-3-Hydroxy-3-methyl-2-oxopentanoate + NADPH + H+ (R05068, EC 1.1.1.86). Catalysed by ketol-acid reductoisomerase: MP3633_0526.
(9) (R)-2,3-Dihydroxy-3-methylpentanoate => (S)-3-Methyl-2-oxopentanoic acid. (R)-2,3-Dihydroxy-3-methylpentanoate <=> (S)-3-Methyl-2-oxopentanoic acid + H2O (R05070, EC 4.2.1.9). Catalysed by dihydroxy-acid dehydratase: MP3633_3007.
(10) (S)-3-Methyl-2-oxopentanoic acid <=> L-Isoleucine. L-Isoleucine + 2-Oxoglutarate <=> (S)-3-Methyl-2-oxopentanoic acid + L-Glutamate (R02199, EC 2.6.1.42). Catalysed by branched-chain amino acid aminotransferase: MP3633_2488.

## Citrate cycle, first carbon oxidation, oxaloacetate => 2-oxoglutarate (module M00010, complete in this genome)
(1) Oxaloacetate + Acetyl-CoA => Citrate. Citrate + CoA <=> Acetyl-CoA + H2O + Oxaloacetate (R00351, EC 2.3.3.1, 2.3.3.5). Catalysed by citrate synthase: MP3633_1402; 2-methylcitrate synthase: MP3633_0627.
(2) Citrate => Isocitrate. Citrate <=> cis-Aconitate + H2O (R01325, EC 4.2.1.3). Catalysed by aconitate hydratase: MP3633_1686; aconitate hydratase 2 / 2-methylisocitrate dehydratase: MP3633_1874. Then: Isocitrate <=> cis-Aconitate + H2O (R01900, EC 4.2.1.3). Catalysed by aconitate hydratase: MP3633_1686; aconitate hydratase 2 / 2-methylisocitrate dehydratase: MP3633_1874. Alternatively: Citrate <=> Isocitrate (R01324, EC 4.2.1.3). Catalysed by aconitate hydratase: MP3633_1686; aconitate hydratase 2 / 2-methylisocitrate dehydratase: MP3633_1874.
(3) Isocitrate => 2-Oxoglutarate. Isocitrate + NADP+ <=> Oxalosuccinate + NADPH + H+ (R01899, EC 1.1.1.42). Catalysed by isocitrate dehydrogenase: MP3633_0996. Then: Oxalosuccinate <=> 2-Oxoglutarate + CO2 (R00268, EC 1.1.1.42). Catalysed by isocitrate dehydrogenase: MP3633_0996. Alternatively: Isocitrate + NADP+ <=> 2-Oxoglutarate + CO2 + NADPH + H+ (R00267, EC 1.1.1.42). Catalysed by isocitrate dehydrogenase: MP3633_0996.

## Leucine biosynthesis, 2-oxoisovalerate => 2-oxoisocaproate (module M00432, complete in this genome)
(1) 3-Methyl-2-oxobutanoic acid + Acetyl-CoA => alpha-Isopropylmalate. alpha-Isopropylmalate + CoA <=> Acetyl-CoA + 3-Methyl-2-oxobutanoic acid + H2O (R01213, EC 2.3.3.13). Catalysed by 2-isopropylmalate synthase: leuA (MP3633_2169).
(2) alpha-Isopropylmalate => (2R,3S)-3-Isopropylmalate. alpha-Isopropylmalate <=> 2-Isopropylmaleate + H2O (R03968, EC 4.2.1.33). Catalysed by 3-isopropylmalate/(R)-2-methylmalate dehydratase large subunit: leuC (MP3633_1868); 3-isopropylmalate/(R)-2-methylmalate dehydratase small subunit: leuD (MP3633_1869). Then: (2R,3S)-3-Isopropylmalate <=> 2-Isopropylmaleate + H2O (R04001, EC 4.2.1.33). Catalysed by 3-isopropylmalate/(R)-2-methylmalate dehydratase large subunit: leuC; 3-isopropylmalate/(R)-2-methylmalate dehydratase small subunit: leuD.
(3) (2R,3S)-3-Isopropylmalate => 4-Methyl-2-oxopentanoate. (2R,3S)-3-Isopropylmalate + NAD+ <=> (2S)-2-Isopropyl-3-oxosuccinate + NADH + H+ (R04426, EC 1.1.1.85). Catalysed by 3-isopropylmalate dehydrogenase: leuB (MP3633_1870). Then: 4-Methyl-2-oxopentanoate + CO2 <=> (2S)-2-Isopropyl-3-oxosuccinate (R01652). Non-enzymatic.

## Ectoine biosynthesis, aspartate => ectoine (module M00033, complete in this genome)
(1) L-Aspartate => 4-Phospho-L-aspartate. ATP + L-Aspartate <=> ADP + 4-Phospho-L-aspartate (R00480, EC 2.7.2.4). Catalysed by aspartate kinase: MP3633_2841, MP3633_2994.
(2) 4-Phospho-L-aspartate => L-Aspartate 4-semialdehyde. L-Aspartate 4-semialdehyde + Orthophosphate + NADP+ <=> 4-Phospho-L-aspartate + NADPH + H+ (R02291, EC 1.2.1.11). Catalysed by aspartate-semialdehyde dehydrogenase: asd (MP3633_1871).
(3) L-Aspartate 4-semialdehyde => L-2,4-Diaminobutanoate. L-Glutamate + L-Aspartate 4-semialdehyde <=> 2-Oxoglutarate + L-2,4-Diaminobutanoate (R06977, EC 2.6.1.76). Catalysed by diaminobutyrate-2-oxoglutarate transaminase: MP3633_2234, ectB (MP3633_2844).
(4) L-2,4-Diaminobutanoate => N(gamma)-Acetyldiaminobutyrate. L-2,4-Diaminobutanoate + Acetyl-CoA <=> N(gamma)-Acetyldiaminobutyrate + CoA (R06978, EC 2.3.1.178). Catalysed by L-2,4-diaminobutyric acid acetyltransferase: ectA (MP3633_2845).
(5) N(gamma)-Acetyldiaminobutyrate => Ectoine. N(gamma)-Acetyldiaminobutyrate <=> H2O + Ectoine (R06979, EC 4.2.1.108). Catalysed by L-ectoine synthase: ectC (MP3633_2843).

## Ornithine biosynthesis, glutamate => ornithine (module M00028, partly present)
(1) L-Glutamate => N-Acetyl-L-glutamate. Acetyl-CoA + L-Glutamate <=> CoA + N-Acetyl-L-glutamate (R00259, EC 2.3.1.1). Catalysed by glutamate N-acetyltransferase / amino-acid N-acetyltransferase: MP3633_1572; amino-acid N-acetyltransferase: argA (MP3633_2912).
(2) N-Acetyl-L-glutamate => N-Acetyl-L-glutamate 5-phosphate. ATP + N-Acetyl-L-glutamate <=> ADP + N-Acetyl-L-glutamate 5-phosphate (R02649, EC 2.7.2.8). Catalysed by acetylglutamate kinase: argB (MP3633_3402).
(3) N-Acetyl-L-glutamate 5-phosphate => N-Acetyl-L-glutamate 5-semialdehyde. N-Acetyl-L-glutamate 5-semialdehyde + Orthophosphate + NADP+ <=> N-Acetyl-L-glutamate 5-phosphate + NADPH + H+ (R03443, EC 1.2.1.38). Catalysed by N-acetyl-gamma-glutamyl-phosphate reductase: argC (MP3633_2560).
(4) N-Acetyl-L-glutamate 5-semialdehyde => N-Acetylornithine. Reaction R02283. No gene is listed for this step.
(5) N-Acetylornithine => L-Ornithine. N-Acetylornithine + H2O <=> Acetate + L-Ornithine (R00669, EC 3.5.1.16). Catalysed by acetylornithine deacetylase: argE (MP3633_2911). Alternatively: N-Acetylornithine + L-Glutamate <=> L-Ornithine + N-Acetyl-L-glutamate (R02282, EC 2.3.1.35). Catalysed by glutamate N-acetyltransferase / amino-acid N-acetyltransferase: MP3633_1572.

## Isoleucine biosynthesis, pyruvate => 2-oxobutanoate (module M00535, partly present)
(1) Pyruvate => (R)-2-Methylmalate. Reaction R07399. No gene is listed for this step.
(2) (R)-2-Methylmalate => 2-Methylmaleate. (R)-2-Methylmalate <=> 2-Methylmaleate + H2O (R03896, EC 4.2.1.35). Catalysed by 3-isopropylmalate/(R)-2-methylmalate dehydratase large subunit: leuC; 3-isopropylmalate/(R)-2-methylmalate dehydratase small subunit: leuD.
(3) 2-Methylmaleate => D-erythro-3-Methylmalate. 2-Methylmaleate + H2O <=> D-erythro-3-Methylmalate (R03898, EC 4.2.1.35). Catalysed by 3-isopropylmalate/(R)-2-methylmalate dehydratase large subunit: leuC; 3-isopropylmalate/(R)-2-methylmalate dehydratase small subunit: leuD.
(4) D-erythro-3-Methylmalate => 2-Oxobutanoate. 2-Oxobutanoate + CO2 + NADH + H+ <=> D-erythro-3-Methylmalate + NAD+ (R00994, EC 1.1.1.85). Catalysed by 3-isopropylmalate dehydrogenase: leuB.

## Further reactions
  2-Oxoglutarate <=> L-Glutamate. L-Alanine + 2-Oxoglutarate <=> Pyruvate + L-Glutamate (R00258, EC 2.6.1.2). Catalysed by alanine-synthesizing transaminase: MP3633_2046.
  Links 2-Oxoglutarate + L-Phenylalanine and L-Glutamate + Phenylpyruvate. L-Phenylalanine + 2-Oxoglutarate <=> Phenylpyruvate + L-Glutamate (R00694, EC 2.6.1.1). Catalysed by aspartate aminotransferase: MP3633_0783, MP3633_3455, MP3633_3781.
  Links 2-Oxoglutarate + L-Tyrosine and L-Glutamate + 3-(4-Hydroxyphenyl)pyruvate. L-Tyrosine + 2-Oxoglutarate <=> 3-(4-Hydroxyphenyl)pyruvate + L-Glutamate (R00734, EC 2.6.1.1). Catalysed by aspartate aminotransferase: MP3633_0783, MP3633_3455, MP3633_3781.
  2-Oxoglutarate => Succinyl-CoA. 2-Oxoglutarate + CoA + NAD+ <=> Succinyl-CoA + CO2 + NADH + H+ (R08549, EC 1.2.1.105). Catalysed by 2-oxoglutarate dehydrogenase E1 component: MP3633_1407; dihydrolipoyl dehydrogenase: MP3633_0062, MP3633_1409; 2-oxoglutarate dehydrogenase E2 component (dihydrolipoamide succinyltransferase): MP3633_1133, MP3633_1408.
  2-Oxoadipate => Glutaryl-CoA. 2-Oxoadipate + CoA + NAD+ <=> Glutaryl-CoA + CO2 + NADH + H+ (R01933, EC 1.2.1.-). Catalysed by dihydrolipoyl dehydrogenase: MP3633_0062, MP3633_1409; 2-oxoglutarate dehydrogenase E2 component (dihydrolipoamide succinyltransferase): MP3633_1133, MP3633_1408.
  2-Oxoadipate <=> L-2-Aminoadipate. L-2-Aminoadipate + 2-Oxoglutarate <=> 2-Oxoadipate + L-Glutamate (R01939, EC 2.6.1.39). Catalysed by 2-aminoadipate transaminase: MP3633_1338.
  Pyruvate => Acetyl-CoA. Pyruvate + CoA + NAD+ <=> Acetyl-CoA + CO2 + NADH + H+ (R00209, EC 1.2.1.104). Catalysed by pyruvate dehydrogenase E1 component: MP3633_2063; dihydrolipoyl dehydrogenase: MP3633_0062, MP3633_1409; pyruvate dehydrogenase E2 component (dihydrolipoyllysine-residue acetyltransferase): MP3633_2062.
  3-Methyl-2-oxobutanoic acid => 2-Methylpropanoyl-CoA. 3-Methyl-2-oxobutanoic acid + CoA + NAD+ <=> 2-Methylpropanoyl-CoA + CO2 + NADH + H+ (R01210, EC 1.2.1.25). Catalysed by dihydrolipoyl dehydrogenase: MP3633_0062, MP3633_1409; 2-oxoisovalerate dehydrogenase E1 component: MP3633_1132.
  2-Oxobutanoate <=> (S)-2-Aminobutanoate. (S)-2-Aminobutanoate + 2-Oxoglutarate <=> 2-Oxobutanoate + L-Glutamate (R10991, EC 2.6.1.42). Catalysed by branched-chain amino acid aminotransferase: MP3633_2488.
  (S)-3-Methyl-2-oxopentanoic acid => (S)-2-Methylbutanoyl-CoA. (S)-3-Methyl-2-oxopentanoic acid + CoA + NAD+ <=> (S)-2-Methylbutanoyl-CoA + CO2 + NADH + H+ (R03171, EC 1.2.1.25). Catalysed by dihydrolipoyl dehydrogenase: MP3633_0062, MP3633_1409; 2-oxoisovalerate dehydrogenase E1 component: MP3633_1132.
  Oxaloacetate <=> L-Aspartate. L-Aspartate + 2-Oxoglutarate <=> Oxaloacetate + L-Glutamate (R00355, EC 2.6.1.1). Catalysed by aspartate aminotransferase: MP3633_0783, MP3633_3455, MP3633_3781.
  alpha-Isopropylmalate => (2R,3S)-3-Isopropylmalate. (2R,3S)-3-Isopropylmalate <=> alpha-Isopropylmalate (R10170, EC 4.2.1.33). Catalysed by 3-isopropylmalate/(R)-2-methylmalate dehydratase large subunit: leuC; 3-isopropylmalate/(R)-2-methylmalate dehydratase small subunit: leuD.
  (2R,3S)-3-Isopropylmalate => 4-Methyl-2-oxopentanoate. (2R,3S)-3-Isopropylmalate + NAD+ <=> 4-Methyl-2-oxopentanoate + CO2 + NADH + H+ (R10052, EC 1.1.1.85). Catalysed by 3-isopropylmalate dehydrogenase: leuB.
  4-Methyl-2-oxopentanoate <=> L-Leucine. L-Leucine + 2-Oxoglutarate <=> 4-Methyl-2-oxopentanoate + L-Glutamate (R01090, EC 2.6.1.42). Catalysed by branched-chain amino acid aminotransferase: MP3633_2488.
  4-Methyl-2-oxopentanoate => 3-Methylbutanoyl-CoA. 4-Methyl-2-oxopentanoate + CoA + NAD+ <=> 3-Methylbutanoyl-CoA + CO2 + NADH + H+ (R01651, EC 1.2.1.25). Catalysed by dihydrolipoyl dehydrogenase: MP3633_0062, MP3633_1409; 2-oxoisovalerate dehydrogenase E1 component: MP3633_1132.
  L-Alanine <=> Pyruvate. L-Alanine + Glyoxylate <=> Pyruvate + Glycine (R00369, EC 2.6.1.44, 2.6.1.-). Catalysed by alanine-glyoxylate transaminase / serine-glyoxylate transaminase / serine-pyruvate transaminase: MP3633_2300; 2-aminoadipate transaminase: MP3633_1338.
  2-(2'-Methylthio)ethylmalic acid <=> 3-(2'-Methylthio)ethylmalic acid (R08620, EC 4.2.1.170). Catalysed by 3-isopropylmalate/(R)-2-methylmalate dehydratase large subunit: leuC.
  Links 2-Oxo-5-methylthiopentanoic acid and Homomethionine. 2-Oxo-5-methylthiopentanoic acid + L-Amino acid <=> Homomethionine + 2-Oxo acid (R08622, EC 2.6.1.-). Catalysed by branched-chain amino acid aminotransferase: MP3633_2488.
  2-(3'-Methylthio)propylmalic acid <=> 3-(3'-Methylthio)propylmalic acid (R08624, EC 4.2.1.170). Catalysed by 3-isopropylmalate/(R)-2-methylmalate dehydratase large subunit: leuC.
  Links 2-Oxo-6-methylthiohexanoic acid and Dihomomethionine. 2-Oxo-6-methylthiohexanoic acid + L-Amino acid <=> Dihomomethionine + 2-Oxo acid (R08626, EC 2.6.1.-). Catalysed by branched-chain amino acid aminotransferase: MP3633_2488.
  2-(4'-Methylthio)butylmalic acid <=> 3-(4'-Methylthio)butylmalic acid (R08628, EC 4.2.1.170). Catalysed by 3-isopropylmalate/(R)-2-methylmalate dehydratase large subunit: leuC.
  2-(5'-Methylthio)pentylmalic acid <=> 3-(5'-Methylthio)pentylmalic acid (R08634, EC 4.2.1.170). Catalysed by 3-isopropylmalate/(R)-2-methylmalate dehydratase large subunit: leuC.
  2-(6'-Methylthio)hexylmalic acid <=> 3-(6'-Methylthio)hexylmalic acid (R08641, EC 4.2.1.170). Catalysed by 3-isopropylmalate/(R)-2-methylmalate dehydratase large subunit: leuC.
  2-(7'-Methylthio)heptylmalic acid <=> 3-(7'-Methylthio)heptylmalic acid (R08645, EC 4.2.1.170). Catalysed by 3-isopropylmalate/(R)-2-methylmalate dehydratase large subunit: leuC.

## Modules complete in this genome
  Valine/isoleucine biosynthesis, pyruvate => valine / 2-oxobutanoate => isoleucine (M00019)
  Ectoine biosynthesis, aspartate => ectoine (M00033)
  Citrate cycle, first carbon oxidation, oxaloacetate => 2-oxoglutarate (M00010)
  Citrate cycle, second carbon oxidation, 2-oxoglutarate => oxaloacetate (M00011)
  Leucine biosynthesis, 2-oxoisovalerate => 2-oxoisocaproate (M00432)
  Pyruvate oxidation, pyruvate => acetyl-CoA (M00307)
